L_lactis_NZ9000 (DriesClose/Validation-PaRMMoSaHN): arsenic detoxification (mammals)
Organism: an organism or community that the file does not name
11 reactions and 2 genes.

1. Adenosine:phosphate alpha-D-ribosyltransferase, EC 2.4.2.1
   Phosphate + Adenosine <-> Adenine + Ribose 1-phosphate  (cytosol)
   Genes: KDHFCO_08290
   KEGG R01561; MetaNetX MNXR103343

2. Deoxyadenosine:orthophosphate ribosyltransferase, EC 2.4.2.1
   Phosphate + Deoxyadenosine <-> Adenine + deoxyribose-1-phosphate  (cytosol)
   Genes: KDHFCO_08290
   KEGG R02557; MetaNetX MNXR103344

3. Deoxyguanosine:orthophosphate ribosyltransferase, EC 2.4.2.2, 2.4.2.4
   Phosphate + Deoxyguanosine <-> Guanine + deoxyribose-1-phosphate  (cytosol)
   Genes: KDHFCO_05560 or KDHFCO_08290
   KEGG R01969; MetaNetX MNXR103346

4. guanosine:phosphate alpha-D-ribosyltransferase, EC 2.4.2.1
   Phosphate + Guanosine <-> Ribose 1-phosphate + Guanine  (cytosol)
   Genes: KDHFCO_08290
   KEGG R02147; MetaNetX MNXR103345

5. inosine:phosphate alpha-D-ribosyltransferase, EC 2.4.2.1
   Phosphate + Inosine <-> Ribose 1-phosphate + HYXN  (cytosol)
   Genes: KDHFCO_08290
   KEGG R01863; MetaNetX MNXR103347

6. Deoxyinosine:orthophosphate ribosyltransferase, EC 2.4.2.2, 2.4.2.4
   Phosphate + Deoxyinosine <-> HYXN + deoxyribose-1-phosphate  (cytosol)
   Genes: KDHFCO_05560 or KDHFCO_08290
   KEGG R02748; MetaNetX MNXR103348

7. deoxyuridine:orthophosphate 2-deoxy-D-ribosyltransferase, EC 2.4.2.2, 2.4.2.4
   Phosphate + Deoxyuridine <-> Uracil + deoxyribose-1-phosphate  (cytosol)
   Genes: KDHFCO_05560 or KDHFCO_08290
   KEGG R02484; MetaNetX MNXR97818

8. purine-nucleoside:phosphate ribosyltransferase, EC 2.4.2.1
   Phosphate + Nebularine <-> Ribose 1-phosphate + Purine  (cytosol)
   Genes: KDHFCO_08290
   KEGG R08368; MetaNetX MNXR103350

9. N-Ribosylnicotinamide:orthophosphate ribosyltransferase, EC 2.4.2.1
   Phosphate + N-Ribosylnicotinamide -> H+ + Ribose 1-phosphate + Nicotinamide  (cytosol)
   Genes: KDHFCO_08290
   KEGG R02294; MetaNetX MNXR103048

10. Nicotinate D-ribonucleoside:orthophosphate ribosyltransferase, EC 2.4.2.1
   Phosphate + Nicotinate D-ribonucleoside -> H+ + Ribose 1-phosphate + Niacin  (cytosol)
   Genes: KDHFCO_08290
   KEGG R02295; MetaNetX MNXR102011

11. Xanthosine:orthophosphate ribosyltransferase, EC 2.4.2.1
   Phosphate + Xanthosine -> Ribose 1-phosphate + XAN  (cytosol)
   Genes: KDHFCO_08290
   KEGG R02297; MetaNetX MNXR103349